Tetrahydrobiopterin metabolism in Salmonella enterica subsp enterica serovar Enteritidis str 648904 3 6
Subsystem of AGORA2 Salmonella enterica subsp enterica serovar Enteritidis str 648904 3 6, a genome-scale metabolic model of Salmonella enterica subsp enterica serovar Enteritidis str 648904 3 6, version 2.01. It holds 3 reactions and 2 genes.

1. 6, 7-Dihydropteridine Reductase (DHPR), EC 1.5.1.34
   6,7-dihydrobiopterin + H+ + NADH → NAD+ + 5,6,7,8-tetrahydrobiopterin  (cytosol)
   Genes: SEEE0436_RS38520

2. GTP Cyclohydrolase I (GTPCI), EC 3.5.4.16
   GTP + H2O → 7,8-dihydroneopterin 3-triphosphate(4-) + Formate + H+  (cytosol)
   Genes: 984227.3.3408_1.peg

3. NADPH:6, 7-Dihydropteridine Oxidoreductase Ec:1.5.1.34 (r0398)
   6,7-dihydrobiopterin + H+ + NADPH → NADP+ + 5,6,7,8-tetrahydrobiopterin  (cytosol)
   Genes: SEEE0436_RS38520